One subsystem of 1403335.5 (emmamglass/Bacterial_Pathogens_GENRE_Database), a genome-scale metabolic model of Porphyromonas gingivalis 381: 33 reactions and 9 genes.
The model file names no subsystems; reactions are grouped by the subsystem or pathway that their identifiers have in BiGG, VMH, KEGG or MetaCyc, so a group may be only a fragment of its pathway.
Identifiers like pgi:PG_0071 are KEGG genes, often of other species, which seem to stand in for this genome's matching genes.

reaction | equation | compartment | EC | gene rule | PMID
Fatty-Acid Synthase | (R)-3-Hydroxyoctanoyl-[acyl-carrier protein] <=> (2E)-Octenoyl-[acp] + H2O | cytosol | 2.3.1.85, 2.3.1.86, 4.2.1.58 | pgi:PG_0071 | -
Trans Oct-2-Enoyl-[Acp] Reductase | NAD + Octanoyl-ACP <=> NADH + H+ + (2E)-Octenoyl-[acp] | cytosol | 1.3.1.9, 2.3.1.86 | pgn:PGN_0891 or stk:STP_0206 | -
Fatty-Acid Synthase | D-3-Hydroxyhexanoyl-[acp] <=> (2E)-Hexenoyl-[acp] + H2O | cytosol | 2.3.1.85, 2.3.1.86, 4.2.1.58 | pgi:PG_0071 | -
Trans Hex-2-Enoyl-[Acp]-Reductase | NAD + Hexanoyl-ACP <=> NADH + H+ + (2E)-Hexenoyl-[acp] | cytosol | 1.3.1.9, 2.3.1.86 | pgn:PGN_0891 or stk:STP_0206 | -
Fatty-Acid Synthase | (R)-3-Hydroxydecanoyl-[acyl-carrier protein] <=> (2E)-Decenoyl-[acp] + H2O + H+ | cytosol | 2.3.1.85, 2.3.1.86, 4.2.1.58 | pgi:PG_0071 | -
2enoyl-acp reductase (c10:0) | NAD + Decanoyl-ACP <=> NADH + 2 H+ + (2E)-Decenoyl-[acp] | cytosol | 1.3.1.9, 2.3.1.86 | pgn:PGN_0891 or stk:STP_0206 | -
Crotonoyl-[Acyl-Carrier-Protein] Hydratase | (R)-3-Hydroxybutanoyl-[acyl-carrier protein] <=> But-2-enoyl-[acyl-carrier protein] + H2O | cytosol | 4.2.1.58 | pgi:PG_0071 | -
2enoyl-acp reductase (c4:0) | NAD + Butyryl-ACP <=> NADH + 2 H+ + But-2-enoyl-[acyl-carrier protein] | cytosol | 1.3.1.9, 2.3.1.86 | pgn:PGN_0891 or stk:STP_0206 | -
Fatty-Acid Synthase | D-3-Hydroxydodecanoyl-[acp] <=> (2E)-Dodecenoyl-[acp] + H2O | cytosol | 2.3.1.85, 2.3.1.86, 4.2.1.58 | pgi:PG_0071 | -
Trans Dodec-2-Enoyl-[Acp] Reductase | NAD + Dodecanoyl-ACP <=> NADH + 2 H+ + (2E)-Dodecenoyl-[acp] | cytosol | 1.3.1.9, 2.3.1.86 | pgn:PGN_0891 or stk:STP_0206 | -
Fatty-Acid Synthase | HMA <=> (2E)-Tetradecenoyl-[acp] + H2O | cytosol | 2.3.1.85, 2.3.1.86, 4.2.1.59 | pgi:PG_0071 | -
C-acyltransferase(decarboxylating, oxoacyl- and enoyl-reducing) | NAD + Myristoyl-ACP <=> NADH + 2 H+ + (2E)-Tetradecenoyl-[acp] | cytosol | 1.3.1.9, 2.3.1.86 | pgn:PGN_0891 or stk:STP_0206 | -
Fatty-Acid Synthase | R-3-hydroxypalmitoyl-acyl-carrierprotein- + 2 H+ <=> (2E)-Hexadecenoyl-[acp] + H2O | cytosol | 2.3.1.85, 2.3.1.86, 4.2.1.61 | pgi:PG_0071 | -
2enoyl-acp reductase (c16:0) | NAD + hexadecanoyl-acp <=> NADH + H+ + (2E)-Hexadecenoyl-[acp] | cytosol | 1.3.1.9, 2.3.1.86 | pgn:PGN_0891 or stk:STP_0206 | -
(3R)-3-Hydroxypalmitoyl-[acyl-carrier-protein]:NADP+ oxidoreductase | NADP + 2 H+ + R-3-hydroxypalmitoyl-acyl-carrierprotein- <=> NADPH + 3-oxohexadecanoyl-acp | cytosol | 1.1.1.100, 2.3.1.85, 2.3.1.86 | pgi:PG_1239 or pcre:NCTC12858_00467 | -
3-oxoacyl-[acyl-carrier-protein] synthase | Myristoyl-ACP + Malonyl-acyl-carrierprotein- <=> 3-oxohexadecanoyl-acp + CO2 + ACP | cytosol | 2.3.1.179, 2.3.1.180, 2.3.1.41 | pgi:PG_1764 | -
3-oxo-hexanoyl-[acyl-carrier protein] synthase | Butyryl-ACP + Malonyl-acyl-carrierprotein- <=> 3-Oxohexanoyl-[acp] + ACP + CO2 | cytosol | 2.3.1.179, 2.3.1.180, 2.3.1.41 | pgi:PG_1764 | -
3-Hydroxyhexanoyl-[Acyl-Carrier Protein] Reductase | NADP + D-3-Hydroxyhexanoyl-[acp] <=> NADPH + 3-Oxohexanoyl-[acp] | cytosol | 1.1.1.100, 2.3.1.85, 2.3.1.86 | pgi:PG_1239 or pcre:NCTC12858_00467 | -
3-oxo-decanoyl-[acyl-carrier protein] synthase | Octanoyl-ACP + Malonyl-acyl-carrierprotein- <=> 3-oxodecanoyl-acp + CO2 + ACP | cytosol | 2.3.1.179, 2.3.1.180, 2.3.1.41 | pgi:PG_1764 | -
(3R)-3-Hydroxydecanoyl-[acyl-carrier-protein]:NADP+ oxidoreductase | NADP + (R)-3-Hydroxydecanoyl-[acyl-carrier protein] <=> NADPH + H+ + 3-oxodecanoyl-acp | cytosol | 1.1.1.100, 2.3.1.85, 2.3.1.86 | pgi:PG_1239 or pcre:NCTC12858_00467 | -
Beta-Ketoacyl-Acp Synthetase | Dodecanoyl-ACP + Malonyl-acyl-carrierprotein- <=> 3-oxotetradecanoyl-acp + CO2 + ACP | cytosol | 2.3.1.179, 2.3.1.180, 2.3.1.41 | pgi:PG_1764 | -
3-Oxo-Meristoyl-[Acyl-Carrier Protein] Reductase | NADP + HMA <=> NADPH + 3-oxotetradecanoyl-acp | cytosol | 1.1.1.100, 2.3.1.85, 2.3.1.86 | pgi:PG_1239 or pcre:NCTC12858_00467 | -
3-oxo-octanoyl-[acyl-carrier protein] synthase | Hexanoyl-ACP + H+ + Malonyl-acyl-carrierprotein- <=> 3-oxooctanoyl-acp + CO2 + ACP | cytosol | 2.3.1.179, 2.3.1.180, 2.3.1.41 | pgi:PG_1764 | -
(3R)-3-Hydroxyoctanoyl-[acyl-carrier-protein]:NADP+ oxidoreductase | NADP + (R)-3-Hydroxyoctanoyl-[acyl-carrier protein] <=> NADPH + H+ + 3-oxooctanoyl-acp | cytosol | 1.1.1.100, 2.3.1.85, 2.3.1.86 | pgi:PG_1239 or pcre:NCTC12858_00467 | -
Acetoacetyl-[Acyl-Carrier Protein] Synthase | Acetyl-ACP + Malonyl-acyl-carrierprotein- <=> Acetoacetyl-ACP + CO2 + ACP | cytosol | 2.3.1.179, 2.3.1.180, 2.3.1.41 | pgi:PG_1764 | -
(3R)-3-Hydroxybutanoyl-[acyl-carrier protein]:NADP+ oxidoreductase | NADP + (R)-3-Hydroxybutanoyl-[acyl-carrier protein] <=> NADPH + Acetoacetyl-ACP | cytosol | 1.1.1.100, 2.3.1.85, 2.3.1.86 | pgi:PG_1239 or pcre:NCTC12858_00467 | -
3-oxo-dodecanoyl-[acyl-carrier protein] synthase | Decanoyl-ACP + Malonyl-acyl-carrierprotein- <=> 3-oxododecanoyl-acp + CO2 + ACP | cytosol | 2.3.1.179, 2.3.1.180, 2.3.1.41 | pgi:PG_1764 | -
3-Oxo-Dodecanoyl-[Acyl-Carrier Protein] Reductase | NADP + D-3-Hydroxydodecanoyl-[acp] <=> NADPH + 3-oxododecanoyl-acp | cytosol | 1.1.1.100, 2.3.1.85, 2.3.1.86 | pgi:PG_1239 or pcre:NCTC12858_00467 | -
3-Oxoacyl-[Acyl-Carrier-Protein] Synthase Homolog | hexadecanoyl-acp + H+ + Malonyl-acyl-carrierprotein- <=> 3-Oxostearoyl-[acp] + CO2 + ACP | cytosol | 2.3.1.-, 2.3.1.179, 2.3.1.41 | pgi:PG_1764 | -
FabD | H+ + Malonyl-CoA + ACP <=> CoA + Malonyl-acyl-carrierprotein- | cytosol | 2.3.1.39, 2.3.1.85, 2.3.1.86 | pgn:PGN_0251 | -
3-oxoacyl-[acyl-carrier-protein] reductase | NADPH + H+ + 3-Oxostearoyl-[acp] <=> 3-Hydroxystearoyl-[acp] + NADP | cytosol | 1.1.1.100 | pgi:PG_1239 or pcre:NCTC12858_00467 | -
Acyl-Coenzyme A Ligase | Palmitate + ATP + CoA => Palmitoyl-CoA + PPi + AMP + H+ | cytosol | 6.2.1.3 | pgn:PGN_1738 or pgn:PGN_1245 | -
Trans-Octadec-2-Enoyl-[Acyl-Carrier-Protein] Reductase | Stearoyl-[acyl-carrier protein] + NAD <=> (2E)-Octadecenoyl-[acp] + NADH + H+ | cytosol | 1.3.1.-, 1.3.1.9 | pgn:PGN_0891 or stk:STP_0206 | -

Subsystem: Fatty acid biosynthesis